One subsystem of AC (cumbof/muODE), a genome-scale metabolic model of an organism or community that the file does not name: 11 reactions and 12 genes.

reaction | equation | compartment | EC | gene rule | PMID
L-Leucine:2-oxoglutarate aminotransferase | 2-Oxoglutarate + L-Leucine <-> L-Glutamate + 4MOP | cytosol | 2.6.1.42 | CP102254_1_2535 | -
L-Valine:2-oxoglutarate aminotransferase | 2-Oxoglutarate + L-Valine <-> L-Glutamate + 3-Methyl-2-oxobutanoate | cytosol | 2.6.1.42 | CP102254_1_2535 | -
L-Isoleucine:2-oxoglutarate aminotransferase | 2-Oxoglutarate + L-Isoleucine <-> L-Glutamate + 3MOP | cytosol | 2.6.1.42 | CP102254_1_2535 | -
(S)-3-methyl-2-oxopentanoate:NAD+ 2-oxidoreductase (CoA-methylbutanoylating) | NAD + CoA + 3MOP -> CO2 + NADH + 2-Methylbutyryl-CoA | cytosol | 1.2.1.25 | CP102254_1_1759 | -
3-methyl-2-oxobutanoate:NAD+ oxidoreductase (CoA-mehtylpropanoylating) | NAD + CoA + 3-Methyl-2-oxobutanoate -> CO2 + NADH + Isobutyryl-CoA | cytosol | 1.2.1.25 | CP102254_1_1759 | -
4-methyl-2-oxopentanoate:NAD+ oxidoreductase (CoA-mehtylpropanoylating) | NAD + CoA + 4MOP -> CO2 + NADH + Isovaleryl-CoA | cytosol | 1.2.1.25 | CP102254_1_1759 | -
3-Methylbutanoyl-CoA:(acceptor) 2,3-oxidoreductase | H+ + FAD + Isovaleryl-CoA -> FADH2 + Dimethylacryloyl-CoA | cytosol | 1.3.8.4 | CP102254_1_1026 or CP102254_1_1076 or CP102254_1_1141 or CP102254_1_1885 or CP102254_1_2105 or CP102254_1_3287 or CP102254_1_3290 | -
3-Methylcrotonoyl-CoA:carbon-dioxide ligase (ADP-forming) | ATP + H2CO3 + Dimethylacryloyl-CoA -> Phosphate + H+ + ADP + 3-Methylglutaconyl-CoA | cytosol | 6.4.1.4 | CP102254_1_1283 or CP102254_1_3117 | -
(S)-3-Hydroxy-3-methylglutaryl-CoA hydro-lyase (trans-3-methylglutaconyl-CoA-forming) | HMG-CoA <-> H2O + 3-Methylglutaconyl-CoA | cytosol | 4.2.1.18 | CP102254_1_1140 | -
(S)-3-hydroxy-3-methylglutaryl-CoA acetoacetate-lyase (acetyl-CoA-forming) | HMG-CoA -> Acetyl-CoA + Acetoacetate | cytosol | 4.1.3.4 | - | -
3-hydroxy-3-(4-methylpent-3-en-1-yl)glutaryl-CoA acetate-lyase (7-methyl-3-oxooct-6-enoyl-CoA-forming) | 3-Hydroxy-3-(4-methylpent-3-en-1-yl)glutaryl-CoA <-> Acetate + 7-Methyl-3-oxo-6-octenoyl-CoA | cytosol | 4.1.3.4 | - | -

Subsystem: L-leucine degradation I